One subsystem of blankName (QuantitativeBiology/ai-hackathon-humangem), a genome-scale metabolic model of Homo sapiens: 4157 reactions and 563 genes (part 5 of 21).

- 2 chloride [extracellular] + formate [cytosol] -> 2 chloride [cytosol] + formate [extracellular]. MAR08670, encoded by SLC26A6. MetaNetX MNXR96763.
- formate [cytosol] <-> formate [mitochondria]. MAR04944, encoded by SLC19A1. PMID 11300510, 16171773, 18288723, 3768436, 911815. Rhea 29682, 29679; MetaNetX MNXR99620.
- formate [cytosol] <-> formate [nucleus]. MAR08871, no gene assigned. Rhea 29682, 29679; MetaNetX MNXR99625.
- formate [cytosol] <-> formate [endoplasmic reticulum]. MAR04942, encoded by SLC19A1. PMID 11300510, 16171773, 18288723, 3768436, 911815. Rhea 29682, 29679; MetaNetX MNXR99620.
- acetate [cytosol] <-> acetate [mitochondria]. MAR05292, encoded by SLC16A12 or SLC16A9 or SLC16A13. PMID 11004451, 911815. Rhea 27817, 27814; MetaNetX MNXR95429.
- acetate [cytosol] + H+ [cytosol] <-> acetate [mitochondria] + H+ [mitochondria]. Acetate Mitochondrial Transport via Proton Symport (EC 2.1.1.4), no gene assigned. PMID 10198029, 15755952. MetaNetX MNXR95429.
- acetate [peroxisome] <-> acetate [cytosol]. MAR09679, no gene assigned. Rhea 27817, 27814.
- acetate [cytosol] <-> acetate [Golgi apparatus]. MAR08496, encoded by SLC16A12 or SLC16A9 or SLC16A13. Rhea 27817, 27814; MetaNetX MNXR95431.
- HCO3- [cytosol] <-> HCO3- [mitochondria]. Free Diffusion, no gene assigned. PMID 911815. Rhea 28698, 28695; MetaNetX MNXR100484.
- coproporphyrin I [extracellular] + HCO3- [cytosol] -> coproporphyrin I [cytosol] + HCO3- [extracellular]. Transport by OATP1B Carriers into Extracellular Space, encoded by SLCO1B3 or SLCO1B1. PMID 26383540.
- coproporphyrin I [cytosol] <-> coproporphyrin I [extracellular]. MAR09649, no gene assigned.
- ATP [cytosol] + coproporphyrin I [cytosol] + H2O [cytosol] -> ADP [cytosol] + coproporphyrin I [extracellular] + H+ [cytosol] + Pi [cytosol]. Transport by Atb Binding Cassette Transporter ABCc2 into Extracellular Space (EC 3.6.3.44), encoded by ABCC2. PMID 19656454.
- coproporphyrin III [extracellular] + HCO3- [cytosol] -> coproporphyrin III [cytosol] + HCO3- [extracellular]. Transport by OATP1B Carriers into Extracellular Space (EC 3.6.3.44), encoded by SLCO1B3 or SLCO1B1 or SLCO2B1. PMID 26383540.
- coproporphyrin III [cytosol] <-> coproporphyrin III [extracellular]. MAR09650, no gene assigned.
- ATP [cytosol] + coproporphyrin III [cytosol] + H2O [cytosol] -> ADP [cytosol] + coproporphyrin III [extracellular] + H+ [cytosol] + Pi [cytosol]. Transport by Atb Binding Cassette Transporter ABCc2 into Extracellular Space, encoded by ABCC2 or ABCB6. PMID 19656454, 25573285.
- malonate [cytosol] <-> malonate [extracellular]. MAR07903, no gene assigned. Rhea 33118, 33115.
- Pi [mitochondria] + succinate [cytosol] -> Pi [cytosol] + succinate [mitochondria]. MAR04862, encoded by SLC25A10. PMID 14598172, 10585886, 4424886, 4441366, 5099217, 8329439. MetaNetX MNXR104626.
- succinate [cytosol] <-> succinate [peroxisome]. MAR06987, no gene assigned.
- AKG [cytosol] + Indoxyl Sulfate [extracellular] -> AKG [extracellular] + Indoxyl Sulfate [cytosol]. Indoxyl Sulfate Transport into the Kidney via Oat1 (Slc22A6), encoded by SLC22A6. PMID 21476605, 21343587, 21303967.
- AKG [extracellular] + 2-Hydroxy-Glutarate [cytosol] <-> AKG [cytosol] + 2-Hydroxy-Glutarate [extracellular]. Transport of 2-Hydroxy-Glutarate, Extracellular, Antiport, encoded by SLC22A8.
- AKG [extracellular] + Glutarate [cytosol] <-> AKG [cytosol] + Glutarate [extracellular]. Transport of Glutarate, Extracellular, Antiport, encoded by SLC22A8.
- AKG [cytosol] + 5-hydroxytryptophol [extracellular] <-> 5-hydroxytryptophol [cytosol] + AKG [extracellular]. Transport by Oat1/Oat3 into Extracellular Space, encoded by SLC22A8 or SLC22A6. PMID 14737013.
- 2-aminoadipate 6-semialdehyde [cytosol] + L-2-aminoadipate [mitochondria] <-> 2-aminoadipate 6-semialdehyde [mitochondria] + L-2-aminoadipate [cytosol]. MAR04738, no gene assigned. MetaNetX MNXR106331.
- L-2-aminoadipate [extracellular] <-> L-2-aminoadipate [cytosol]. Transport of L-2-Aminoadipate, no gene assigned.
- acetoacetate [cytosol] + H+ [cytosol] -> acetoacetate [mitochondria] + H+ [mitochondria]. MAR04977, encoded by SLC16A1. PMID 12739169, 18305372. MetaNetX MNXR95207.
- acetoacetate [cytosol] <-> acetoacetate [peroxisome]. Acetoacetate Intracellular Transport Unknown Mechanism (EC 2.3.1.16), no gene assigned. Rhea 29754, 29751; MetaNetX MNXR95208.
- (R)-3-hydroxybutanoate [cytosol] + H+ [cytosol] -> (R)-3-hydroxybutanoate [mitochondria] + H+ [mitochondria]. MAR05016, encoded by SLC16A1. PMID 12739169, 18305372. MetaNetX MNXR96249.
- (R)-3-hydroxybutanoate [mitochondria] + H+ [inner mitochondria] -> (R)-3-hydroxybutanoate [cytosol] + H+ [mitochondria]. MAR05015, no gene assigned. MetaNetX MNXR96249.
- 2-hydroxybutyrate [extracellular] + H+ [extracellular] -> 2-hydroxybutyrate [cytosol] + H+ [cytosol]. MAR08075, encoded by SLC16A7 or SLC16A3 or SLC16A1. MetaNetX MNXR94797.
- 2 chloride [extracellular] + hydroxide [cytosol] -> 2 chloride [cytosol] + hydroxide [extracellular]. MAR06533, encoded by SLC26A6.
- 5-formyl-THF [cytosol] + hydroxide [extracellular] <-> 5-formyl-THF [extracellular] + hydroxide [cytosol]. MAR07682, encoded by SLC19A1. PMID 9602167. MetaNetX MNXR95074.
- 5-formyl-THF [extracellular] + H2O [cytosol] <-> 5-formyl-THF [cytosol] + H2O [extracellular]. 5-Formyltetrahydrofolate Transport via Anion Antiport, encoded by SLC19A1. PMID 11375437, 14770311. MetaNetX MNXR95074.
- 5-methyl-THF [cytosol] + hydroxide [extracellular] <-> 5-methyl-THF [extracellular] + hydroxide [cytosol]. MAR07683, encoded by SLC19A1. PMID 9602167. MetaNetX MNXR95089.
- 5-methyl-THF [cytosol] <-> 5-methyl-THF [extracellular]. MAR03916, encoded by FOLR1 or FOLR3. MetaNetX MNXR95088.
- 5-methyl-THF [extracellular] + H2O [cytosol] <-> 5-methyl-THF [cytosol] + H2O [extracellular]. 5-Methyltetrahydrofolate Transport via Anion Antiport, encoded by SLC19A1. PMID 11375437, 14770311. MetaNetX MNXR95089.
- hydroxide [extracellular] + THF [cytosol] <-> hydroxide [cytosol] + THF [extracellular]. MAR07685, encoded by SLC19A1. PMID 9602167. MetaNetX MNXR104811.
- hydroxide [cytosol] + thiamin-P [extracellular] <-> hydroxide [extracellular] + thiamin-P [cytosol]. MAR07686, encoded by SLC19A1. PMID 9602167. MetaNetX MNXR104822.
- 3 hydroxide [extracellular] + thiamin-PPP [cytosol] -> 3 hydroxide [cytosol] + thiamin-PPP [extracellular]. MAR07687, encoded by SLC19A1. PMID 9602167. MetaNetX MNXR104826.
- 20alpha-hydroxy-4-pregnen-3-one [extracellular] + hydroxide [cytosol] <-> 20alpha-hydroxy-4-pregnen-3-one [cytosol] + hydroxide [extracellular]. Hydroxyprogesterone Transport, Antiport, encoded by SLC19A1. PMID 17687501.
- 20alpha-hydroxy-4-pregnen-3-one [cytosol] <-> 20alpha-hydroxy-4-pregnen-3-one [extracellular]. MAR07977, no gene assigned. MetaNetX MNXR95899.
- 20alpha-hydroxy-4-pregnen-3-one [extracellular] + ATP [cytosol] + H2O [cytosol] + Na+ [extracellular] -> 20alpha-hydroxy-4-pregnen-3-one [cytosol] + ADP [cytosol] + H+ [cytosol] + Na+ [cytosol] + Pi [cytosol]. Hydroxyprogesterone Transport, Active, no gene assigned. PMID 14980004.
- 4-coumarate [cytosol] + hydroxide [extracellular] <-> hydroxide [cytosol] + 4-coumarate [extracellular]. Transport of Trans-4-Coumarate, Extracellular, encoded by SLC22A11. PMID 21538853, 17229912.
- hydroxide [cytosol] + 5,10-methylene-THF [extracellular] <-> 5,10-methylene-THF [cytosol] + hydroxide [extracellular]. Transport by Rfc into Extracellular Space, encoded by SLC19A1. PMID 12852262.
- 5,10-methylene-THF [cytosol] <-> 5,10-methylene-THF [mitochondria]. MAR03950, no gene assigned. MetaNetX MNXR101630.
- 5,10-methylene-THF [cytosol] + ATP [cytosol] + H2O [cytosol] -> ADP [cytosol] + H+ [cytosol] + Pi [cytosol] + 5,10-methylene-THF [extracellular]. Transport by ABCa11 into Extracellular Space, encoded by ABCB4 or ABCC2 or ABCC1 or ABCC5 or ABCG2 or ABCC11 or ABCC4. PMID 21568705.
- H+ [extracellular] + 5,10-methylene-THF [extracellular] -> 5,10-methylene-THF [cytosol] + H+ [cytosol]. Transport by Pcet into Extracellular Space, encoded by SLC46A1. PMID 24653705, 23609145.
- 5,10-methylene-THF [extracellular] -> 5,10-methylene-THF [cytosol]. Transport by Folr into Extracellular Space (EC 3.6.3.44), encoded by FOLR1 or FOLR3 or FOLR2. PMID 21568705.
- H2O [cytosol] + thiamin-P [extracellular] <-> H2O [extracellular] + thiamin-P [cytosol]. Thiamine Monophosphate Transport in via Anion Antiport, encoded by SLC19A1. PMID 10542220, 14770311. MetaNetX MNXR104822.
- thiamin-P [extracellular] <-> thiamin-P [cytosol]. Thiamine Monophosphate Transport (Passive - Red Blood Cell), no gene assigned. PMID 21749716. MetaNetX MNXR104822.
- thiamin-P [cytosol] + thiamin-PP [mitochondria] <-> thiamin-P [mitochondria] + thiamin-PP [cytosol]. Antiport of thiamine-diphosphate and thiamine-phosphate, encoded by SLC25A19. PMID 17035501. Rhea 73386, 73383.
- dATP [cytosol] + thiamin-P [mitochondria] <-> dATP [mitochondria] + thiamin-P [cytosol]. Antiport of thiamine-phosphate and dATP, encoded by SLC25A19. PMID 17035501.
- dATP [cytosol] + thiamin-PP [mitochondria] <-> dATP [mitochondria] + thiamin-PP [cytosol]. Antiport of thiamine-diphosphate and dATP, encoded by SLC25A19. PMID 17035501.
- H2O [cytosol] + THF [extracellular] <-> H2O [extracellular] + THF [cytosol]. Tetrahydrofolate Transport via Anion Antiport, encoded by SLC19A1. PMID 11375437, 14770311. MetaNetX MNXR104811.
- THF [cytosol] <-> THF [mitochondria]. MAR03952, no gene assigned. MetaNetX MNXR104812.
- THF [cytosol] <-> THF [lysosome]. MAR08134, no gene assigned. MetaNetX MNXR104812.
- taurocholate [extracellular] <-> taurocholate [cytosol]. Bile Acid Intracellular Transport (EC 6.2.1.5), no gene assigned. MetaNetX MNXR104745.
- taurocholate [peroxisome] <-> taurocholate [cytosol]. Bile Acid Intracellular Transport (EC 3.2.1.26), no gene assigned. MetaNetX MNXR104745.
- prostaglandin G2 [cytosol] <-> prostaglandin G2 [extracellular]. MAR06272, encoded by SLC22A10. PMID 12883891, 12856180, 11023036, 1554704, 18021224, 4553030, 793184, 8725559, 8781017, 12739169. MetaNetX MNXR106251.
- prostaglandin G2 [cytosol] <-> prostaglandin G2 [endoplasmic reticulum]. MAR01306, no gene assigned.
- prostaglandin F2beta [cytosol] <-> prostaglandin F2beta [extracellular]. MAR06271, encoded by SLC22A10. PMID 12883891, 12856180, 11023036, 1554704, 18021224, 4553030, 793184, 8725559, 8781017, 12739169. MetaNetX MNXR106250.
- prostaglandin F1alpha [cytosol] <-> prostaglandin F1alpha [extracellular]. MAR06270, encoded by SLC22A10. PMID 12883891, 12856180, 11023036, 1554704, 18021224, 4553030, 793184, 8725559, 8781017, 12739169. MetaNetX MNXR106249.
- prostaglandin E3 [nucleus] <-> prostaglandin E3 [cytosol]. Transport of Prostaglandin E3, Intracellular, no gene assigned.
- prostaglandin D3 [cytosol] <-> prostaglandin D3 [extracellular]. MAR06267, encoded by SLC22A10. PMID 12883891, 12856180, 11023036, 1554704, 18021224, 4553030, 793184, 8725559, 8781017, 12739169. MetaNetX MNXR106246.
- estrone 3-sulfate [extracellular] -> estrone 3-sulfate [cytosol]. MAR06248, encoded by SLCO2B1. PMID 12883891, 12856180, 11023036, 1554704, 18021224, 4553030, 793184, 8725559, 8781017, 12739169. MetaNetX MNXR106234.
- estrone 3-sulfate [extracellular] + 2 Na+ [extracellular] -> estrone 3-sulfate [cytosol] + 2 Na+ [cytosol]. MAR07946, encoded by SLC10A1 or SLC10A2. MetaNetX MNXR97964.
- ATP [cytosol] + estrone 3-sulfate [extracellular] + H2O [cytosol] -> ADP [cytosol] + estrone 3-sulfate [cytosol] + H+ [cytosol] + Pi [cytosol]. Estrone-Sulphate Transport by ABCa8, encoded by ABCA8. Rhea 65957, 65956.
- 2 chloride [extracellular] + Na+ [extracellular] + NH4+ [extracellular] -> 2 chloride [cytosol] + Na+ [cytosol] + NH4+ [cytosol]. MAR06526, encoded by SLC12A2 or SLC12A1.
- chloride [extracellular] + NH4+ [extracellular] -> chloride [cytosol] + NH4+ [cytosol]. MAR06527, encoded by SLC12A7 or SLC12A4 or SLC12A6.
- chloride [extracellular] + 2 iodide [cytosol] -> chloride [cytosol] + 2 iodide [extracellular]. MAR08671, encoded by SLC26A4. MetaNetX MNXR96768.
- iodide [extracellular] + Na+ [extracellular] -> iodide [cytosol] + Na+ [cytosol]. MAR06989, encoded by SLC5A5.
- iodide [cytosol] -> iodide [extracellular]. MAR07739, encoded by SLC5A8. MetaNetX MNXR100897.
- iodide [extracellular] + 2 Na+ [extracellular] -> iodide [cytosol] + 2 Na+ [cytosol]. MAR08924, encoded by SLC5A5. MetaNetX MNXR101906.
- iodide [cytosol] <-> iodide [endoplasmic reticulum]. MAR06990, no gene assigned.
- alanine [extracellular] + chloride [extracellular] + 2 Na+ [extracellular] -> alanine [cytosol] + chloride [cytosol] + 2 Na+ [cytosol]. MAR09591, encoded by SLC6A9 or SLC6A14.
- alanine [cytosol] + glycine [extracellular] <-> alanine [extracellular] + glycine [cytosol]. MAR05458, encoded by SLC7A5 or SLC7A10 or SLC3A2. PMID 14770309, 14770310. MetaNetX MNXR95691.
- alanine [extracellular] -> alanine [cytosol]. MAR05077, encoded by (SLC7A8 and SLC3A2) or SLC7A2 or SLC7A5 or SLC36A1 or SLC7A10 or SLC7A1 or SLC43A1 or SLC7A7 or SLC7A3 or SLC43A2. PMID 12930836, 16288981, 911815, 10049700, 10574970, 11389679, 11557028, 11564694, 12824232, 14574404. MetaNetX MNXR95704.
- alanine [cytosol] + glutamine [extracellular] <-> alanine [extracellular] + glutamine [cytosol]. MAR05473, encoded by SLC7A5 or SLC7A10 or SLC3A2. PMID 14770309, 14770310. MetaNetX MNXR95689.
- alanine [extracellular] + Na+ [extracellular] -> alanine [cytosol] + Na+ [cytosol]. MAR05305, encoded by SLC7A2 or SLC6A15 or SLC1A5 or SLC38A1 or SLC1A4 or SLC38A2 or SLC38A4 or SLC7A1 or SLC7A3 or SLC6A19. PMID 12845534, 10823827, 11452978, 15632147. MetaNetX MNXR95692.
- alanine [cytosol] + serine [extracellular] <-> alanine [extracellular] + serine [cytosol]. MAR05474, encoded by SLC7A5. PMID 14770309, 14770310. MetaNetX MNXR105516.
- alanine [extracellular] + H+ [cytosol] + 2 Na+ [extracellular] -> alanine [cytosol] + H+ [extracellular] + 2 Na+ [cytosol]. MAR05307, encoded by SLC38A5 or SLC38A3. MetaNetX MNXR95705.
- alanine [cytosol] + methionine [extracellular] <-> alanine [extracellular] + methionine [cytosol]. MAR05475, encoded by SLC7A5. PMID 14770309, 14770310. MetaNetX MNXR105517.
- alanine [cytosol] + tryptophan [extracellular] <-> alanine [extracellular] + tryptophan [cytosol]. MAR05476, encoded by SLC7A5. PMID 14770309, 14770310. MetaNetX MNXR105518.
- alanine [cytosol] + phenylalanine [extracellular] <-> alanine [extracellular] + phenylalanine [cytosol]. MAR05477, encoded by SLC7A5. PMID 14770309, 14770310. MetaNetX MNXR105519.
- alanine [cytosol] + tyrosine [extracellular] <-> alanine [extracellular] + tyrosine [cytosol]. MAR05478, encoded by SLC7A5. PMID 14770309, 14770310. MetaNetX MNXR105520.
- alanine [cytosol] + cysteine [extracellular] <-> alanine [extracellular] + cysteine [cytosol]. MAR05479, encoded by SLC7A5. PMID 14770309, 14770310. MetaNetX MNXR105521.
- alanine [cytosol] + leucine [extracellular] <-> alanine [extracellular] + leucine [cytosol]. MAR05480, encoded by SLC7A5. PMID 14770309, 14770310. MetaNetX MNXR105522.
- alanine [cytosol] + proline [extracellular] <-> alanine [extracellular] + proline [cytosol]. MAR05481, encoded by SLC7A5. PMID 14770309, 14770310. MetaNetX MNXR105523.
- alanine [cytosol] + asparagine [extracellular] <-> alanine [extracellular] + asparagine [cytosol]. MAR05482, encoded by SLC7A5. PMID 14770309, 14770310. MetaNetX MNXR105524.
- alanine [cytosol] + valine [extracellular] <-> alanine [extracellular] + valine [cytosol]. MAR05483, encoded by SLC7A5. PMID 14770309, 14770310. MetaNetX MNXR105525.
- alanine [cytosol] + threonine [extracellular] <-> alanine [extracellular] + threonine [cytosol]. MAR05484, encoded by SLC7A5. PMID 14770309, 14770310. MetaNetX MNXR105526.
- alanine [cytosol] + homoserine [extracellular] <-> alanine [extracellular] + homoserine [cytosol]. MAR05485, encoded by SLC7A5. PMID 14770309, 14770310. MetaNetX MNXR105527.
- alanine [cytosol] + isoleucine [extracellular] <-> alanine [extracellular] + isoleucine [cytosol]. MAR05486, encoded by SLC7A5. PMID 14770309, 14770310. MetaNetX MNXR105528.
- alanine [extracellular] + glycine [cytosol] + Na+ [extracellular] -> alanine [cytosol] + glycine [extracellular] + Na+ [cytosol]. MAR05602, encoded by SLC7A6 or SLC7A5. PMID 14770309, 14770310. MetaNetX MNXR105629.
- alanine [cytosol] + glycine [extracellular] + Na+ [extracellular] -> alanine [extracellular] + glycine [cytosol] + Na+ [cytosol]. MAR05587, encoded by SLC7A6 or SLC7A5. PMID 14770309, 14770310. MetaNetX MNXR105614.
- alanine [extracellular] + glutamine [cytosol] + Na+ [extracellular] -> alanine [cytosol] + glutamine [extracellular] + Na+ [cytosol]. MAR05603, encoded by SLC7A6 or SLC1A5. PMID 14770309, 14770310. MetaNetX MNXR95688.
- alanine [cytosol] + glutamine [extracellular] + Na+ [extracellular] -> alanine [extracellular] + glutamine [cytosol] + Na+ [cytosol]. MAR05618, encoded by SLC7A6 or SLC1A5. PMID 14770309, 14770310. MetaNetX MNXR100246.
- alanine [extracellular] + Na+ [extracellular] + serine [cytosol] -> alanine [cytosol] + Na+ [cytosol] + serine [extracellular]. MAR05604, encoded by SLC7A6 or SLC1A5 or SLC1A4. PMID 14770309, 14770310. MetaNetX MNXR95694.
- alanine [cytosol] + Na+ [extracellular] + serine [extracellular] -> alanine [extracellular] + Na+ [cytosol] + serine [cytosol]. MAR05633, encoded by SLC7A6 or SLC1A5 or SLC1A4. PMID 14770309, 14770310. MetaNetX MNXR104330.
- alanine [extracellular] + methionine [cytosol] + Na+ [extracellular] -> alanine [cytosol] + methionine [extracellular] + Na+ [cytosol]. MAR05605, encoded by SLC7A6 or SLC7A5. PMID 14770309, 14770310. MetaNetX MNXR105630.
- alanine [cytosol] + methionine [extracellular] + Na+ [extracellular] -> alanine [extracellular] + methionine [cytosol] + Na+ [cytosol]. MAR05648, encoded by SLC7A6 or SLC7A5. PMID 14770309, 14770310. MetaNetX MNXR105660.
- alanine [extracellular] + Na+ [extracellular] + tryptophan [cytosol] -> alanine [cytosol] + Na+ [cytosol] + tryptophan [extracellular]. MAR05606, encoded by SLC7A6 or SLC7A5. PMID 14770309, 14770310. MetaNetX MNXR105631.
- alanine [cytosol] + Na+ [extracellular] + tryptophan [extracellular] -> alanine [extracellular] + Na+ [cytosol] + tryptophan [cytosol]. MAR05663, encoded by SLC7A6 or SLC7A5. PMID 14770309, 14770310. MetaNetX MNXR105675.
- alanine [extracellular] + Na+ [extracellular] + phenylalanine [cytosol] -> alanine [cytosol] + Na+ [cytosol] + phenylalanine [extracellular]. MAR05607, encoded by SLC7A6 or SLC7A5. PMID 14770309, 14770310. MetaNetX MNXR105632.
- alanine [cytosol] + Na+ [extracellular] + phenylalanine [extracellular] -> alanine [extracellular] + Na+ [cytosol] + phenylalanine [cytosol]. MAR05678, encoded by SLC7A6. PMID 14770309, 14770310. MetaNetX MNXR105690.
- alanine [extracellular] + Na+ [extracellular] + tyrosine [cytosol] -> alanine [cytosol] + Na+ [cytosol] + tyrosine [extracellular]. MAR05608, encoded by SLC7A6 or SLC7A5. PMID 14770309, 14770310. MetaNetX MNXR105633.
- alanine [cytosol] + Na+ [extracellular] + tyrosine [extracellular] -> alanine [extracellular] + Na+ [cytosol] + tyrosine [cytosol]. MAR05693, encoded by SLC7A6. PMID 14770309, 14770310. MetaNetX MNXR105705.
- alanine [extracellular] + cysteine [cytosol] + Na+ [extracellular] -> alanine [cytosol] + cysteine [extracellular] + Na+ [cytosol]. MAR05609, encoded by SLC7A6 or SLC1A5 or SLC1A4. PMID 14770309, 14770310. MetaNetX MNXR95683.
- alanine [cytosol] + cysteine [extracellular] + Na+ [extracellular] -> alanine [extracellular] + cysteine [cytosol] + Na+ [cytosol]. MAR05708, encoded by SLC7A6 or SLC1A5 or SLC1A4. PMID 14770309, 14770310. MetaNetX MNXR96987.
- alanine [extracellular] + leucine [cytosol] + Na+ [extracellular] -> alanine [cytosol] + leucine [extracellular] + Na+ [cytosol]. MAR05610, encoded by SLC7A6 or SLC7A5. PMID 14770309, 14770310. MetaNetX MNXR105634.
- alanine [cytosol] + leucine [extracellular] + Na+ [extracellular] -> alanine [extracellular] + leucine [cytosol] + Na+ [cytosol]. MAR05723, encoded by SLC7A6. PMID 14770309, 14770310. MetaNetX MNXR105730.
- alanine [extracellular] + Na+ [extracellular] + proline [cytosol] -> alanine [cytosol] + Na+ [cytosol] + proline [extracellular]. MAR05611, encoded by SLC7A6 or SLC7A5. PMID 14770309, 14770310. MetaNetX MNXR105635.
- alanine [cytosol] + Na+ [extracellular] + proline [extracellular] -> alanine [extracellular] + Na+ [cytosol] + proline [cytosol]. MAR05738, encoded by SLC7A6. PMID 14770309, 14770310. MetaNetX MNXR105745.
- alanine [extracellular] + asparagine [cytosol] + Na+ [extracellular] -> alanine [cytosol] + asparagine [extracellular] + Na+ [cytosol]. MAR05612, encoded by SLC7A6 or SLC1A5. PMID 14770309, 14770310. MetaNetX MNXR95680.
- alanine [cytosol] + asparagine [extracellular] + Na+ [extracellular] -> alanine [extracellular] + asparagine [cytosol] + Na+ [cytosol]. MAR05753, encoded by SLC7A6 or SLC1A5. PMID 14770309, 14770310. MetaNetX MNXR96052.
- alanine [extracellular] + Na+ [extracellular] + valine [cytosol] -> alanine [cytosol] + Na+ [cytosol] + valine [extracellular]. MAR05613, encoded by SLC7A6 or SLC7A5. PMID 14770309, 14770310. MetaNetX MNXR105636.
- alanine [cytosol] + Na+ [extracellular] + valine [extracellular] -> alanine [extracellular] + Na+ [cytosol] + valine [cytosol]. MAR05768, encoded by SLC7A6. PMID 14770309, 14770310. MetaNetX MNXR105770.
- alanine [extracellular] + Na+ [extracellular] + threonine [cytosol] -> alanine [cytosol] + Na+ [cytosol] + threonine [extracellular]. MAR05614, encoded by SLC7A6 or SLC1A5 or SLC1A4. PMID 14770309, 14770310. MetaNetX MNXR95700.
- alanine [cytosol] + Na+ [extracellular] + threonine [extracellular] -> alanine [extracellular] + Na+ [cytosol] + threonine [cytosol]. MAR05783, encoded by SLC7A6 or SLC1A5 or SLC1A4. PMID 14770309, 14770310. MetaNetX MNXR104835.
- alanine [extracellular] + homoserine [cytosol] + Na+ [extracellular] -> alanine [cytosol] + homoserine [extracellular] + Na+ [cytosol]. MAR05615, encoded by SLC7A6 or SLC7A5. PMID 14770309, 14770310. MetaNetX MNXR105637.
- alanine [cytosol] + homoserine [extracellular] + Na+ [extracellular] -> alanine [extracellular] + homoserine [cytosol] + Na+ [cytosol]. MAR05798, encoded by SLC7A6. PMID 14770309, 14770310. MetaNetX MNXR105795.
- alanine [extracellular] + isoleucine [cytosol] + Na+ [extracellular] -> alanine [cytosol] + isoleucine [extracellular] + Na+ [cytosol]. MAR05616, encoded by SLC7A6 or SLC7A5. PMID 14770309, 14770310. MetaNetX MNXR105638.
- alanine [cytosol] + isoleucine [extracellular] + Na+ [extracellular] -> alanine [extracellular] + isoleucine [cytosol] + Na+ [cytosol]. MAR05813, encoded by SLC7A6. PMID 14770309, 14770310. MetaNetX MNXR105810.
- alanine [extracellular] + lysine [cytosol] + Na+ [extracellular] -> alanine [cytosol] + lysine [extracellular] + Na+ [cytosol]. MAR05832, encoded by SLC7A6. PMID 14770309, 14770310. MetaNetX MNXR105829.
- alanine [cytosol] + lysine [extracellular] -> alanine [extracellular] + lysine [cytosol]. MAR05908, encoded by SLC7A9 and SLC7A6 and SLC3A1. PMID 14770309, 14770310. MetaNetX MNXR105904.
- alanine [extracellular] + arginine [cytosol] + Na+ [extracellular] -> alanine [cytosol] + arginine [extracellular] + Na+ [cytosol]. MAR05833, encoded by SLC7A6. PMID 14770309, 14770310. MetaNetX MNXR105830.
- alanine [cytosol] + arginine [extracellular] -> alanine [extracellular] + arginine [cytosol]. MAR05924, encoded by SLC7A9 and SLC7A6 and SLC3A1. PMID 14770309, 14770310. MetaNetX MNXR105920.
- alanine [extracellular] + Na+ [extracellular] + ornithine [cytosol] -> alanine [cytosol] + Na+ [cytosol] + ornithine [extracellular]. MAR05834, encoded by SLC7A6. PMID 14770309, 14770310. MetaNetX MNXR105831.
- alanine [cytosol] + ornithine [extracellular] -> alanine [extracellular] + ornithine [cytosol]. MAR05940, encoded by SLC7A9 and SLC7A6 and SLC3A1. PMID 14770309, 14770310.
- alanine [extracellular] + histidine [cytosol] + Na+ [extracellular] -> alanine [cytosol] + histidine [extracellular] + Na+ [cytosol]. MAR05835, encoded by SLC7A6. PMID 14770309, 14770310. MetaNetX MNXR105832.
- alanine [cytosol] + histidine [extracellular] -> alanine [extracellular] + histidine [cytosol]. MAR05956, encoded by SLC7A9 and SLC7A6 and SLC3A1. PMID 14770309, 14770310. MetaNetX MNXR105950.
- alanine [extracellular] + citrulline [cytosol] + Na+ [extracellular] -> alanine [cytosol] + citrulline [extracellular] + Na+ [cytosol]. MAR05836, encoded by SLC7A6. PMID 14770309, 14770310. MetaNetX MNXR105833.
- alanine [cytosol] + citrulline [extracellular] -> alanine [extracellular] + citrulline [cytosol]. MAR05972, encoded by SLC7A9 and SLC7A6 and SLC3A1. PMID 14770309, 14770310. MetaNetX MNXR105966.
- alanine [extracellular] + H+ [extracellular] -> alanine [cytosol] + H+ [cytosol]. MAR06372, encoded by SLC36A1 or SLC36A4 or SLC36A3 or SLC36A2. PMID 12748860. MetaNetX MNXR95704.
- alanine [cytosol] -> alanine [mitochondria]. MAR05113, encoded by SFXN1. PMID 30442778. MetaNetX MNXR95706.
- alanine [cytosol] <-> alanine [peroxisome]. MAR04790, no gene assigned.
- alanine [lysosome] + H+ [lysosome] <-> alanine [cytosol] + H+ [cytosol]. L-Alanine Reversible Transport via Proton Symport, Lysosomal, encoded by SLC36A1. PMID 11390972, 11959859. MetaNetX MNXR95704.
- alanine [cytosol] + cystine [extracellular] -> alanine [extracellular] + cystine [cytosol]. Transport of L-Cystine (L-Alanine antiport) by B0, +At Transporter, encoded by SLC7A9 and SLC3A1. PMID 10958334, 19184091, 18195088, 11546643. MetaNetX MNXR97011.
- alanine [extracellular] + H+ [cytosol] + Na+ [extracellular] -> alanine [cytosol] + H+ [extracellular] + Na+ [cytosol]. MAR09605, encoded by SLC38A5.
- alanine [extracellular] + arginine [cytosol] + H+ [extracellular] -> alanine [cytosol] + arginine [extracellular] + H+ [cytosol]. Transport of Alanine by Y+Lat1 Or Y+Lat2 with Symporter of H, encoded by (SLC7A6 and SLC3A2) or (SLC7A7 and SLC3A2). PMID 11546643, 18195088. MetaNetX MNXR95707.
- arginine [extracellular] -> arginine [cytosol]. MAR05068, encoded by SLC7A2 or SLC38A4 or SLC7A1 or SLC7A3. PMID 17466261, 7718542, 10049700, 10072483, 10391915, 10574970, 11004451, 11311135, 11389679, 11557028, 11564694, 11742812, 11827462, 12117417, 12824232, 14574404, 14770310, 7690540, 9751058, 9759917, 12883891, 16288981, 1904693, 4424190, 6432599, 9868191, 15465786, 16082501. MetaNetX MNXR95951.
- arginine [cytosol] + lysine [extracellular] <-> arginine [extracellular] + lysine [cytosol]. MAR05578, encoded by SLC7A6 or SLC7A5 or SLC3A2. PMID 14770309, 14770310. MetaNetX MNXR95944.
- arginine [cytosol] + ornithine [extracellular] <-> arginine [extracellular] + ornithine [cytosol]. MAR05582, encoded by SLC7A6 or SLC7A5. PMID 14770309, 14770310. MetaNetX MNXR95946.
- arginine [cytosol] + histidine [extracellular] <-> arginine [extracellular] + histidine [cytosol]. MAR05583, encoded by SLC7A6 or SLC7A5. PMID 14770309, 14770310. MetaNetX MNXR105610.
- arginine [cytosol] + citrulline [extracellular] <-> arginine [extracellular] + citrulline [cytosol]. MAR05584, encoded by SLC7A6 or SLC7A5. PMID 14770309, 14770310. MetaNetX MNXR105611.
- arginine [extracellular] + glycine [cytosol] -> arginine [cytosol] + glycine [extracellular]. MAR05923, encoded by SLC7A9 and SLC7A6 and SLC3A1. PMID 14770309, 14770310. MetaNetX MNXR105919.
- arginine [cytosol] + glycine [extracellular] + Na+ [extracellular] -> arginine [extracellular] + glycine [cytosol] + Na+ [cytosol]. MAR05828, encoded by SLC7A6. PMID 14770309, 14770310. MetaNetX MNXR105825.
- arginine [extracellular] + glutamine [cytosol] -> arginine [cytosol] + glutamine [extracellular]. MAR05925, encoded by SLC7A9 and SLC7A6 and SLC3A1. PMID 14770309, 14770310. MetaNetX MNXR105921.
- arginine [cytosol] + glutamine [extracellular] + Na+ [extracellular] -> arginine [extracellular] + glutamine [cytosol] + Na+ [cytosol]. MAR05838, encoded by SLC7A6. PMID 14770309, 14770310. MetaNetX MNXR105835.
- arginine [extracellular] + serine [cytosol] -> arginine [cytosol] + serine [extracellular]. MAR05926, encoded by SLC7A9 and SLC7A6 and SLC3A1. PMID 14770309, 14770310. MetaNetX MNXR105922.
- arginine [cytosol] + Na+ [extracellular] + serine [extracellular] -> arginine [extracellular] + Na+ [cytosol] + serine [cytosol]. MAR05843, encoded by SLC7A6. PMID 14770309, 14770310. MetaNetX MNXR105839.
- arginine [extracellular] + methionine [cytosol] -> arginine [cytosol] + methionine [extracellular]. MAR05927, encoded by SLC7A9 and SLC7A6 and SLC3A1. PMID 14770309, 14770310. MetaNetX MNXR105923.
- arginine [cytosol] + methionine [extracellular] + Na+ [extracellular] -> arginine [extracellular] + methionine [cytosol] + Na+ [cytosol]. MAR05848, encoded by SLC7A6. PMID 14770309, 14770310. MetaNetX MNXR105844.
- arginine [extracellular] + tryptophan [cytosol] -> arginine [cytosol] + tryptophan [extracellular]. MAR05928, encoded by SLC7A9 and SLC7A6 and SLC3A1. PMID 14770309, 14770310. MetaNetX MNXR105924.
- arginine [cytosol] + Na+ [extracellular] + tryptophan [extracellular] -> arginine [extracellular] + Na+ [cytosol] + tryptophan [cytosol]. MAR05853, encoded by SLC7A6. PMID 14770309, 14770310. MetaNetX MNXR105849.
- arginine [extracellular] + phenylalanine [cytosol] -> arginine [cytosol] + phenylalanine [extracellular]. MAR05929, encoded by SLC7A9 and SLC7A6 and SLC3A1. PMID 14770309, 14770310. MetaNetX MNXR105925.
- arginine [cytosol] + Na+ [extracellular] + phenylalanine [extracellular] -> arginine [extracellular] + Na+ [cytosol] + phenylalanine [cytosol]. MAR05858, encoded by SLC7A6. PMID 14770309, 14770310. MetaNetX MNXR105854.
- arginine [extracellular] + tyrosine [cytosol] -> arginine [cytosol] + tyrosine [extracellular]. MAR05930, encoded by SLC7A9 and SLC7A6 and SLC3A1. PMID 14770309, 14770310. MetaNetX MNXR105926.
- arginine [cytosol] + Na+ [extracellular] + tyrosine [extracellular] -> arginine [extracellular] + Na+ [cytosol] + tyrosine [cytosol]. MAR05863, encoded by SLC7A6. PMID 14770309, 14770310. MetaNetX MNXR105859.
- arginine [extracellular] + cysteine [cytosol] -> arginine [cytosol] + cysteine [extracellular]. MAR05931, encoded by SLC7A9 and SLC7A6 and SLC3A1. PMID 14770309, 14770310. MetaNetX MNXR105927.
- arginine [cytosol] + cysteine [extracellular] + Na+ [extracellular] -> arginine [extracellular] + cysteine [cytosol] + Na+ [cytosol]. MAR05868, encoded by SLC7A6. PMID 14770309, 14770310. MetaNetX MNXR105864.
- arginine [extracellular] + leucine [cytosol] -> arginine [cytosol] + leucine [extracellular]. MAR05932, encoded by SLC7A9 and SLC7A6 and SLC3A1. PMID 14770309, 14770310. MetaNetX MNXR105928.
- arginine [cytosol] + leucine [extracellular] + Na+ [extracellular] -> arginine [extracellular] + leucine [cytosol] + Na+ [cytosol]. MAR05873, encoded by SLC7A6 or SLC7A7 or SLC3A2. PMID 14770309, 14770310. MetaNetX MNXR105869.
- arginine [extracellular] + proline [cytosol] -> arginine [cytosol] + proline [extracellular]. MAR05933, encoded by SLC7A9 and SLC7A6 and SLC3A1. PMID 14770309, 14770310. MetaNetX MNXR105929.
- arginine [cytosol] + Na+ [extracellular] + proline [extracellular] -> arginine [extracellular] + Na+ [cytosol] + proline [cytosol]. MAR05878, encoded by SLC7A6. PMID 14770309, 14770310. MetaNetX MNXR105874.
- arginine [extracellular] + asparagine [cytosol] -> arginine [cytosol] + asparagine [extracellular]. MAR05934, encoded by SLC7A9 and SLC7A6 and SLC3A1. PMID 14770309, 14770310. MetaNetX MNXR105930.
- arginine [cytosol] + asparagine [extracellular] + Na+ [extracellular] -> arginine [extracellular] + asparagine [cytosol] + Na+ [cytosol]. MAR05883, encoded by SLC7A6. PMID 14770309, 14770310. MetaNetX MNXR105879.
- arginine [extracellular] + valine [cytosol] -> arginine [cytosol] + valine [extracellular]. MAR05935, encoded by SLC7A9 and SLC7A6 and SLC3A1. PMID 14770309, 14770310. MetaNetX MNXR105931.
- arginine [cytosol] + Na+ [extracellular] + valine [extracellular] -> arginine [extracellular] + Na+ [cytosol] + valine [cytosol]. MAR05888, encoded by SLC7A6. PMID 14770309, 14770310. MetaNetX MNXR105884.
- arginine [extracellular] + threonine [cytosol] -> arginine [cytosol] + threonine [extracellular]. MAR05936, encoded by SLC7A9 and SLC7A6 and SLC3A1. PMID 14770309, 14770310. MetaNetX MNXR105932.
- arginine [cytosol] + Na+ [extracellular] + threonine [extracellular] -> arginine [extracellular] + Na+ [cytosol] + threonine [cytosol]. MAR05893, encoded by SLC7A6. PMID 14770309, 14770310. MetaNetX MNXR105889.
- arginine [extracellular] + homoserine [cytosol] -> arginine [cytosol] + homoserine [extracellular]. MAR05937, encoded by SLC7A9 and SLC7A6 and SLC3A1. PMID 14770309, 14770310. MetaNetX MNXR105933.
- arginine [cytosol] + homoserine [extracellular] + Na+ [extracellular] -> arginine [extracellular] + homoserine [cytosol] + Na+ [cytosol]. MAR05898, encoded by SLC7A6. PMID 14770309, 14770310. MetaNetX MNXR105894.
- arginine [extracellular] + isoleucine [cytosol] -> arginine [cytosol] + isoleucine [extracellular]. MAR05938, encoded by SLC7A9 and SLC7A6 and SLC3A1. PMID 14770309, 14770310. MetaNetX MNXR105934.
- arginine [cytosol] + isoleucine [extracellular] + Na+ [extracellular] -> arginine [extracellular] + isoleucine [cytosol] + Na+ [cytosol]. MAR05903, encoded by SLC7A6. PMID 14770309, 14770310. MetaNetX MNXR105899.
- arginine [extracellular] + Na+ [extracellular] -> arginine [cytosol] + Na+ [cytosol]. MAR08629, no gene assigned. MetaNetX MNXR95955.
- arginine [cytosol] + lysine [mitochondria] + H+ [inner mitochondria] -> arginine [mitochondria] + H+ [mitochondria] + lysine [cytosol]. MAR06299, encoded by SLC25A2. PMID 14598172. MetaNetX MNXR106275.
- arginine [mitochondria] + lysine [cytosol] + H+ [inner mitochondria] -> arginine [cytosol] + H+ [mitochondria] + lysine [mitochondria]. MAR06300, encoded by SLC25A2. PMID 14598172. MetaNetX MNXR106279.
- arginine [cytosol] + ornithine [mitochondria] + H+ [inner mitochondria] -> arginine [mitochondria] + H+ [mitochondria] + ornithine [cytosol]. MAR06308, encoded by SLC25A15 or SLC25A2. PMID 14598172. MetaNetX MNXR106283.
- arginine [mitochondria] + ornithine [cytosol] + H+ [inner mitochondria] -> arginine [cytosol] + H+ [mitochondria] + ornithine [mitochondria]. MAR06307, encoded by SLC25A15 or SLC25A2. PMID 14598172. MetaNetX MNXR106280.
- arginine [cytosol] + histidine [mitochondria] + H+ [inner mitochondria] -> arginine [mitochondria] + H+ [mitochondria] + histidine [cytosol]. MAR06310, encoded by SLC25A2. PMID 14598172. MetaNetX MNXR106286.
- arginine [mitochondria] + H+ [cytosol] + histidine [cytosol] -> arginine [cytosol] + H+ [mitochondria] + histidine [mitochondria]. MAR06309, encoded by SLC25A2. PMID 14598172. MetaNetX MNXR100651.
- arginine [cytosol] + citrulline [mitochondria] + H+ [inner mitochondria] -> arginine [mitochondria] + citrulline [cytosol] + H+ [mitochondria]. MAR06312, encoded by SLC25A2. PMID 14598172. MetaNetX MNXR106290.
- arginine [mitochondria] + citrulline [cytosol] + H+ [cytosol] -> arginine [cytosol] + citrulline [mitochondria] + H+ [mitochondria]. MAR06311, encoded by SLC25A2. PMID 14598172. MetaNetX MNXR106281.
- arginine [cytosol] + H+ [inner mitochondria] -> arginine [mitochondria] + H+ [mitochondria]. MAR06323, encoded by SLC25A15 or SLC25A2. PMID 14598172, 18406340. MetaNetX MNXR95954.
- arginine [cytosol] + H+ [mitochondria] <-> arginine [mitochondria] + H+ [cytosol]. Arginine Mitochondrial Transport via Ornithine Carrier (EC 4.3.2.1), encoded by SLC25A15 or SLC25A2. PMID 14598172, 8132483. MetaNetX MNXR95954.
- arginine [cytosol] + glutamine [extracellular] + H+ [extracellular] -> arginine [extracellular] + glutamine [cytosol] + H+ [cytosol]. Transport of Glutamine by Y+Lat1 Or Y+Lat2 with Symporter of H, encoded by (SLC7A6 and SLC3A2) or (SLC7A7 and SLC3A2). PMID 11546643, 18195088. MetaNetX MNXR100264.
- arginine [extracellular] + chloride [extracellular] + 2 Na+ [extracellular] -> arginine [cytosol] + chloride [cytosol] + 2 Na+ [cytosol]. MAR09592, encoded by SLC6A9 or SLC6A14.
- arginine [cytosol] + histidine [extracellular] + Na+ [extracellular] -> arginine [extracellular] + histidine [cytosol] + Na+ [cytosol]. Transport of L-Histidine by Y+Lat1 Or Y+Lat2 Transporters, encoded by (SLC7A6 and SLC3A2) or (SLC7A7 and SLC3A2). PMID 11546643, 18195088. MetaNetX MNXR100650.

Subsystem: Transport reactions